One subsystem of Model Exported from COBRA Toolbox (emilpaulitz/PCM), a genome-scale metabolic model of an organism or community that the file does not name: 5926 reactions and 125 genes (part 59 of 223).

reaction | equation | compartment | EC | gene rule | PMID
photosystem II | 2 H2O, water [chloroplast] + 4 H+, proton [chloroplast] + 4 Photon [chloroplast] + 2 Plastoquinone-9 [chloroplast] + 0.00847227 prot_G00024 [chloroplast] + 0.00585607 prot_G00137 [chloroplast] + 0.00852701 prot_G00232 [chloroplast] + 0.0043989 prot_G00284 [chloroplast] + 0.00411388 prot_G00503 [chloroplast] + 0.00354605 prot_G00579 [chloroplast] + 0.00334461 prot_G00816 [chloroplast] + 0.00747528 prot_G01199 [chloroplast] + 0.0106338 prot_G01365 [chloroplast] + 0.0106965 prot_G01588 [chloroplast] + 0.0170967 prot_G01639 [chloroplast] + 0.0033811 prot_G01664 [chloroplast] + 0.0266649 prot_G01696 [chloroplast] + 0.0144323 prot_P56761 [chloroplast] + 0.00342562 prot_P56779 [chloroplast] + 0.00150243 prot_P56781 [chloroplast] + 0.0025454 prot_P56782 [chloroplast] + 0.00239724 prot_P56790 [chloroplast] + 0.00163125 prot_P60129 [chloroplast] + 0.00139477 prot_P61839 [chloroplast] + 0.00161446 prot_P62095 [chloroplast] + 0.00152104 prot_P62100 [chloroplast] + 0.00138054 prot_P62109 [chloroplast] + 0.00172321 prot_P62113 [chloroplast] => O2, oxygen [chloroplast] + 4 H+, proton [thylakoidLumen] + 2 Plastoquinol-9 [chloroplast] | several | 1.10.3.9 | ATTanz_1_CG10360 and ATTanz_1_CG10590 and ATTanz_1_CG10930 and ATTanz_1_CG11260 and ATTanz_1_1G15490 and ATTanz_1_1G42390 and ATTanz_1_1G59910 and ATTanz_1_1G70640 and ATTanz_1_2G14190 and ATTanz_1_2G29960 and ATTanz_1_3G30260 and ATTanz_1_4G14150 and ATTanz_1_5G66040 and AtCg00070 and AtCg00080 and AtCg00220 and AtCg00270 and AtCg00300 and AtCg00550 and AtCg00560 and AtCg00570 and AtCg00580 and AtCg00690 and AtCg00700 | -
photosystem II | 2 H2O, water [chloroplast] + 4 H+, proton [chloroplast] + 4 Photon [chloroplast] + 2 Plastoquinone-9 [chloroplast] + 0.00847227 prot_G00024 [chloroplast] + 0.00585607 prot_G00137 [chloroplast] + 0.00852701 prot_G00232 [chloroplast] + 0.0043989 prot_G00284 [chloroplast] + 0.00411388 prot_G00503 [chloroplast] + 0.00354605 prot_G00579 [chloroplast] + 0.00334461 prot_G00816 [chloroplast] + 0.00747528 prot_G01199 [chloroplast] + 0.0106338 prot_G01365 [chloroplast] + 0.0162694 prot_G01576 [chloroplast] + 0.0106965 prot_G01588 [chloroplast] + 0.0266649 prot_G01696 [chloroplast] + 0.0033811 prot_G01722 [chloroplast] + 0.0144323 prot_P56761 [chloroplast] + 0.00342562 prot_P56779 [chloroplast] + 0.00150243 prot_P56781 [chloroplast] + 0.0025454 prot_P56782 [chloroplast] + 0.00239724 prot_P56790 [chloroplast] + 0.00163125 prot_P60129 [chloroplast] + 0.00139477 prot_P61839 [chloroplast] + 0.00161446 prot_P62095 [chloroplast] + 0.00152104 prot_P62100 [chloroplast] + 0.00138054 prot_P62109 [chloroplast] + 0.00172321 prot_P62113 [chloroplast] => O2, oxygen [chloroplast] + 4 H+, proton [thylakoidLumen] + 2 Plastoquinol-9 [chloroplast] | several | 1.10.3.9 | ATTanz_1_CG10360 and ATTanz_1_CG10590 and ATTanz_1_CG10730 and ATTanz_1_CG11460 and ATTanz_1_1G15490 and ATTanz_1_1G42390 and ATTanz_1_1G59910 and ATTanz_1_1G70640 and ATTanz_1_2G14190 and ATTanz_1_2G29960 and ATTanz_1_3G30260 and ATTanz_1_4G14150 and ATTanz_1_5G66040 and AtCg00070 and AtCg00080 and AtCg00220 and AtCg00270 and AtCg00300 and AtCg00550 and AtCg00560 and AtCg00570 and AtCg00580 and AtCg00690 and AtCg00700 | -
photosystem II | 2 H2O, water [chloroplast] + 4 H+, proton [chloroplast] + 4 Photon [chloroplast] + 2 Plastoquinone-9 [chloroplast] + 0.00847227 prot_G00024 [chloroplast] + 0.00585607 prot_G00137 [chloroplast] + 0.00852701 prot_G00232 [chloroplast] + 0.0043989 prot_G00284 [chloroplast] + 0.00411388 prot_G00503 [chloroplast] + 0.00354605 prot_G00579 [chloroplast] + 0.00334461 prot_G00816 [chloroplast] + 0.00747528 prot_G01199 [chloroplast] + 0.0106338 prot_G01365 [chloroplast] + 0.0162694 prot_G01576 [chloroplast] + 0.0118793 prot_G01589 [chloroplast] + 0.0033811 prot_G01684 [chloroplast] + 0.0266649 prot_G01698 [chloroplast] + 0.0144323 prot_P56761 [chloroplast] + 0.00342562 prot_P56779 [chloroplast] + 0.00150243 prot_P56781 [chloroplast] + 0.0025454 prot_P56782 [chloroplast] + 0.00239724 prot_P56790 [chloroplast] + 0.00163125 prot_P60129 [chloroplast] + 0.00139477 prot_P61839 [chloroplast] + 0.00161446 prot_P62095 [chloroplast] + 0.00152104 prot_P62100 [chloroplast] + 0.00138054 prot_P62109 [chloroplast] + 0.00172321 prot_P62113 [chloroplast] => O2, oxygen [chloroplast] + 4 H+, proton [thylakoidLumen] + 2 Plastoquinol-9 [chloroplast] | several | 1.10.3.9 | ATTanz_1_CG10300 and ATTanz_1_CG10540 and ATTanz_1_CG10730 and ATTanz_1_CG11570 and ATTanz_1_1G15490 and ATTanz_1_1G42390 and ATTanz_1_1G59910 and ATTanz_1_1G70640 and ATTanz_1_2G14190 and ATTanz_1_2G29960 and ATTanz_1_3G30260 and ATTanz_1_4G14150 and ATTanz_1_5G66040 and AtCg00070 and AtCg00080 and AtCg00220 and AtCg00270 and AtCg00300 and AtCg00550 and AtCg00560 and AtCg00570 and AtCg00580 and AtCg00690 and AtCg00700 | -
photosystem II | 2 H2O, water [chloroplast] + 4 H+, proton [chloroplast] + 4 Photon [chloroplast] + 2 Plastoquinone-9 [chloroplast] + 0.00847227 prot_G00024 [chloroplast] + 0.00585607 prot_G00137 [chloroplast] + 0.00852701 prot_G00232 [chloroplast] + 0.0043989 prot_G00284 [chloroplast] + 0.00411388 prot_G00503 [chloroplast] + 0.00354605 prot_G00579 [chloroplast] + 0.00334461 prot_G00816 [chloroplast] + 0.00721216 prot_G01079 [chloroplast] + 0.0106338 prot_G01365 [chloroplast] + 0.0033811 prot_G01568 [chloroplast] + 0.0170967 prot_G01601 [chloroplast] + 0.0118793 prot_G01761 [chloroplast] + 0.014829 prot_G01779 [chloroplast] + 0.0144323 prot_P56761 [chloroplast] + 0.00342562 prot_P56779 [chloroplast] + 0.00150243 prot_P56781 [chloroplast] + 0.0025454 prot_P56782 [chloroplast] + 0.00239724 prot_P56790 [chloroplast] + 0.00163125 prot_P60129 [chloroplast] + 0.00139477 prot_P61839 [chloroplast] + 0.00161446 prot_P62095 [chloroplast] + 0.00152104 prot_P62100 [chloroplast] + 0.00138054 prot_P62109 [chloroplast] + 0.00172321 prot_P62113 [chloroplast] => O2, oxygen [chloroplast] + 4 H+, proton [thylakoidLumen] + 2 Plastoquinol-9 [chloroplast] | several | 1.10.3.9 | ATTanz_1_CG10430 and ATTanz_1_CG10940 and ATTanz_1_CG11030 and ATTanz_1_CG12230 and ATTanz_1_1G15490 and ATTanz_1_1G42390 and ATTanz_1_1G59910 and ATTanz_1_1G70640 and ATTanz_1_2G14190 and ATTanz_1_2G29960 and ATTanz_1_3G30260 and ATTanz_1_4G28350 and ATTanz_1_5G66040 and AtCg00070 and AtCg00080 and AtCg00220 and AtCg00270 and AtCg00300 and AtCg00550 and AtCg00560 and AtCg00570 and AtCg00580 and AtCg00690 and AtCg00700 | -
photosystem II | 2 H2O, water [chloroplast] + 4 H+, proton [chloroplast] + 4 Photon [chloroplast] + 2 Plastoquinone-9 [chloroplast] + 0.00847227 prot_G00024 [chloroplast] + 0.00585607 prot_G00137 [chloroplast] + 0.00852701 prot_G00232 [chloroplast] + 0.0043989 prot_G00284 [chloroplast] + 0.00411388 prot_G00503 [chloroplast] + 0.00354605 prot_G00579 [chloroplast] + 0.00334461 prot_G00816 [chloroplast] + 0.00747528 prot_G01199 [chloroplast] + 0.0106338 prot_G01365 [chloroplast] + 0.0118793 prot_G01589 [chloroplast] + 0.0170967 prot_G01673 [chloroplast] + 0.0033811 prot_G01740 [chloroplast] + 0.014829 prot_G01779 [chloroplast] + 0.0144323 prot_P56761 [chloroplast] + 0.00342562 prot_P56779 [chloroplast] + 0.00150243 prot_P56781 [chloroplast] + 0.0025454 prot_P56782 [chloroplast] + 0.00239724 prot_P56790 [chloroplast] + 0.00163125 prot_P60129 [chloroplast] + 0.00139477 prot_P61839 [chloroplast] + 0.00161446 prot_P62095 [chloroplast] + 0.00152104 prot_P62100 [chloroplast] + 0.00138054 prot_P62109 [chloroplast] + 0.00172321 prot_P62113 [chloroplast] => O2, oxygen [chloroplast] + 4 H+, proton [thylakoidLumen] + 2 Plastoquinol-9 [chloroplast] | several | 1.10.3.9 | ATTanz_1_CG10300 and ATTanz_1_CG10430 and ATTanz_1_CG11160 and ATTanz_1_CG11250 and ATTanz_1_1G15490 and ATTanz_1_1G42390 and ATTanz_1_1G59910 and ATTanz_1_1G70640 and ATTanz_1_2G14190 and ATTanz_1_2G29960 and ATTanz_1_3G30260 and ATTanz_1_4G14150 and ATTanz_1_5G66040 and AtCg00070 and AtCg00080 and AtCg00220 and AtCg00270 and AtCg00300 and AtCg00550 and AtCg00560 and AtCg00570 and AtCg00580 and AtCg00690 and AtCg00700 | -
photosystem II | 2 H2O, water [chloroplast] + 4 H+, proton [chloroplast] + 4 Photon [chloroplast] + 2 Plastoquinone-9 [chloroplast] + 0.00847227 prot_G00024 [chloroplast] + 0.00585607 prot_G00137 [chloroplast] + 0.00852701 prot_G00232 [chloroplast] + 0.0043989 prot_G00284 [chloroplast] + 0.00411388 prot_G00503 [chloroplast] + 0.00354605 prot_G00579 [chloroplast] + 0.00334461 prot_G00816 [chloroplast] + 0.00747528 prot_G01199 [chloroplast] + 0.0106338 prot_G01365 [chloroplast] + 0.0118793 prot_G01589 [chloroplast] + 0.0033811 prot_G01664 [chloroplast] + 0.0170967 prot_G01717 [chloroplast] + 0.014829 prot_G01779 [chloroplast] + 0.0144323 prot_P56761 [chloroplast] + 0.00342562 prot_P56779 [chloroplast] + 0.00150243 prot_P56781 [chloroplast] + 0.0025454 prot_P56782 [chloroplast] + 0.00239724 prot_P56790 [chloroplast] + 0.00163125 prot_P60129 [chloroplast] + 0.00139477 prot_P61839 [chloroplast] + 0.00161446 prot_P62095 [chloroplast] + 0.00152104 prot_P62100 [chloroplast] + 0.00138054 prot_P62109 [chloroplast] + 0.00172321 prot_P62113 [chloroplast] => O2, oxygen [chloroplast] + 4 H+, proton [thylakoidLumen] + 2 Plastoquinol-9 [chloroplast] | several | 1.10.3.9 | ATTanz_1_CG10300 and ATTanz_1_CG10430 and ATTanz_1_CG11150 and ATTanz_1_CG11260 and ATTanz_1_1G15490 and ATTanz_1_1G42390 and ATTanz_1_1G59910 and ATTanz_1_1G70640 and ATTanz_1_2G14190 and ATTanz_1_2G29960 and ATTanz_1_3G30260 and ATTanz_1_4G14150 and ATTanz_1_5G66040 and AtCg00070 and AtCg00080 and AtCg00220 and AtCg00270 and AtCg00300 and AtCg00550 and AtCg00560 and AtCg00570 and AtCg00580 and AtCg00690 and AtCg00700 | -
photosystem II | 2 H2O, water [chloroplast] + 4 H+, proton [chloroplast] + 4 Photon [chloroplast] + 2 Plastoquinone-9 [chloroplast] + 0.00847227 prot_G00024 [chloroplast] + 0.00585607 prot_G00137 [chloroplast] + 0.00852701 prot_G00232 [chloroplast] + 0.0043989 prot_G00284 [chloroplast] + 0.00411388 prot_G00503 [chloroplast] + 0.00354605 prot_G00579 [chloroplast] + 0.00334461 prot_G00816 [chloroplast] + 0.00747528 prot_G01199 [chloroplast] + 0.0106338 prot_G01365 [chloroplast] + 0.0170967 prot_G01673 [chloroplast] + 0.0266649 prot_G01698 [chloroplast] + 0.0118793 prot_G01706 [chloroplast] + 0.0033811 prot_G01740 [chloroplast] + 0.0144323 prot_P56761 [chloroplast] + 0.00342562 prot_P56779 [chloroplast] + 0.00150243 prot_P56781 [chloroplast] + 0.0025454 prot_P56782 [chloroplast] + 0.00239724 prot_P56790 [chloroplast] + 0.00163125 prot_P60129 [chloroplast] + 0.00139477 prot_P61839 [chloroplast] + 0.00161446 prot_P62095 [chloroplast] + 0.00152104 prot_P62100 [chloroplast] + 0.00138054 prot_P62109 [chloroplast] + 0.00172321 prot_P62113 [chloroplast] => O2, oxygen [chloroplast] + 4 H+, proton [thylakoidLumen] + 2 Plastoquinol-9 [chloroplast] | several | 1.10.3.9 | ATTanz_1_CG10190 and ATTanz_1_CG10540 and ATTanz_1_CG11160 and ATTanz_1_CG11250 and ATTanz_1_1G15490 and ATTanz_1_1G42390 and ATTanz_1_1G59910 and ATTanz_1_1G70640 and ATTanz_1_2G14190 and ATTanz_1_2G29960 and ATTanz_1_3G30260 and ATTanz_1_4G14150 and ATTanz_1_5G66040 and AtCg00070 and AtCg00080 and AtCg00220 and AtCg00270 and AtCg00300 and AtCg00550 and AtCg00560 and AtCg00570 and AtCg00580 and AtCg00690 and AtCg00700 | -
photosystem II | 2 H2O, water [chloroplast] + 4 H+, proton [chloroplast] + 4 Photon [chloroplast] + 2 Plastoquinone-9 [chloroplast] + 0.00847227 prot_G00024 [chloroplast] + 0.00585607 prot_G00137 [chloroplast] + 0.00852701 prot_G00232 [chloroplast] + 0.0043989 prot_G00284 [chloroplast] + 0.00411388 prot_G00503 [chloroplast] + 0.00354605 prot_G00579 [chloroplast] + 0.00334461 prot_G00816 [chloroplast] + 0.00747528 prot_G01199 [chloroplast] + 0.0106338 prot_G01365 [chloroplast] + 0.0033811 prot_G01664 [chloroplast] + 0.0266649 prot_G01698 [chloroplast] + 0.0118793 prot_G01706 [chloroplast] + 0.0170967 prot_G01717 [chloroplast] + 0.0144323 prot_P56761 [chloroplast] + 0.00342562 prot_P56779 [chloroplast] + 0.00150243 prot_P56781 [chloroplast] + 0.0025454 prot_P56782 [chloroplast] + 0.00239724 prot_P56790 [chloroplast] + 0.00163125 prot_P60129 [chloroplast] + 0.00139477 prot_P61839 [chloroplast] + 0.00161446 prot_P62095 [chloroplast] + 0.00152104 prot_P62100 [chloroplast] + 0.00138054 prot_P62109 [chloroplast] + 0.00172321 prot_P62113 [chloroplast] => O2, oxygen [chloroplast] + 4 H+, proton [thylakoidLumen] + 2 Plastoquinol-9 [chloroplast] | several | 1.10.3.9 | ATTanz_1_CG10190 and ATTanz_1_CG10540 and ATTanz_1_CG11150 and ATTanz_1_CG11260 and ATTanz_1_1G15490 and ATTanz_1_1G42390 and ATTanz_1_1G59910 and ATTanz_1_1G70640 and ATTanz_1_2G14190 and ATTanz_1_2G29960 and ATTanz_1_3G30260 and ATTanz_1_4G14150 and ATTanz_1_5G66040 and AtCg00070 and AtCg00080 and AtCg00220 and AtCg00270 and AtCg00300 and AtCg00550 and AtCg00560 and AtCg00570 and AtCg00580 and AtCg00690 and AtCg00700 | -
photosystem II | 2 H2O, water [chloroplast] + 4 H+, proton [chloroplast] + 4 Photon [chloroplast] + 2 Plastoquinone-9 [chloroplast] + 0.00847227 prot_G00024 [chloroplast] + 0.00585607 prot_G00137 [chloroplast] + 0.00852701 prot_G00232 [chloroplast] + 0.0043989 prot_G00284 [chloroplast] + 0.00411388 prot_G00503 [chloroplast] + 0.00354605 prot_G00579 [chloroplast] + 0.00334461 prot_G00816 [chloroplast] + 0.00747528 prot_G01199 [chloroplast] + 0.0106338 prot_G01365 [chloroplast] + 0.0118793 prot_G01575 [chloroplast] + 0.0033811 prot_G01636 [chloroplast] + 0.0266649 prot_G01698 [chloroplast] + 0.0170967 prot_G01731 [chloroplast] + 0.0144323 prot_P56761 [chloroplast] + 0.00342562 prot_P56779 [chloroplast] + 0.00150243 prot_P56781 [chloroplast] + 0.0025454 prot_P56782 [chloroplast] + 0.00239724 prot_P56790 [chloroplast] + 0.00163125 prot_P60129 [chloroplast] + 0.00139477 prot_P61839 [chloroplast] + 0.00161446 prot_P62095 [chloroplast] + 0.00152104 prot_P62100 [chloroplast] + 0.00138054 prot_P62109 [chloroplast] + 0.00172321 prot_P62113 [chloroplast] => O2, oxygen [chloroplast] + 4 H+, proton [thylakoidLumen] + 2 Plastoquinol-9 [chloroplast] | several | 1.10.3.9 | ATTanz_1_CG10110 and ATTanz_1_CG10540 and ATTanz_1_CG11040 and ATTanz_1_CG11450 and ATTanz_1_1G15490 and ATTanz_1_1G42390 and ATTanz_1_1G59910 and ATTanz_1_1G70640 and ATTanz_1_2G14190 and ATTanz_1_2G29960 and ATTanz_1_3G30260 and ATTanz_1_4G14150 and ATTanz_1_5G66040 and AtCg00070 and AtCg00080 and AtCg00220 and AtCg00270 and AtCg00300 and AtCg00550 and AtCg00560 and AtCg00570 and AtCg00580 and AtCg00690 and AtCg00700 | -
photosystem II | 2 H2O, water [chloroplast] + 4 H+, proton [chloroplast] + 4 Photon [chloroplast] + 2 Plastoquinone-9 [chloroplast] + 0.00847227 prot_G00024 [chloroplast] + 0.00585607 prot_G00137 [chloroplast] + 0.00852701 prot_G00232 [chloroplast] + 0.0043989 prot_G00284 [chloroplast] + 0.00411388 prot_G00503 [chloroplast] + 0.00354605 prot_G00579 [chloroplast] + 0.00334461 prot_G00816 [chloroplast] + 0.00747528 prot_G01199 [chloroplast] + 0.0106338 prot_G01365 [chloroplast] + 0.0118793 prot_G01575 [chloroplast] + 0.0170967 prot_G01601 [chloroplast] + 0.0266649 prot_G01698 [chloroplast] + 0.0033811 prot_G01722 [chloroplast] + 0.0144323 prot_P56761 [chloroplast] + 0.00342562 prot_P56779 [chloroplast] + 0.00150243 prot_P56781 [chloroplast] + 0.0025454 prot_P56782 [chloroplast] + 0.00239724 prot_P56790 [chloroplast] + 0.00163125 prot_P60129 [chloroplast] + 0.00139477 prot_P61839 [chloroplast] + 0.00161446 prot_P62095 [chloroplast] + 0.00152104 prot_P62100 [chloroplast] + 0.00138054 prot_P62109 [chloroplast] + 0.00172321 prot_P62113 [chloroplast] => O2, oxygen [chloroplast] + 4 H+, proton [thylakoidLumen] + 2 Plastoquinol-9 [chloroplast] | several | 1.10.3.9 | ATTanz_1_CG10110 and ATTanz_1_CG10540 and ATTanz_1_CG11030 and ATTanz_1_CG11460 and ATTanz_1_1G15490 and ATTanz_1_1G42390 and ATTanz_1_1G59910 and ATTanz_1_1G70640 and ATTanz_1_2G14190 and ATTanz_1_2G29960 and ATTanz_1_3G30260 and ATTanz_1_4G14150 and ATTanz_1_5G66040 and AtCg00070 and AtCg00080 and AtCg00220 and AtCg00270 and AtCg00300 and AtCg00550 and AtCg00560 and AtCg00570 and AtCg00580 and AtCg00690 and AtCg00700 | -
photosystem II | 2 H2O, water [chloroplast] + 4 H+, proton [chloroplast] + 4 Photon [chloroplast] + 2 Plastoquinone-9 [chloroplast] + 0.00847227 prot_G00024 [chloroplast] + 0.00585607 prot_G00137 [chloroplast] + 0.00852701 prot_G00232 [chloroplast] + 0.0043989 prot_G00284 [chloroplast] + 0.00411388 prot_G00503 [chloroplast] + 0.00354605 prot_G00579 [chloroplast] + 0.00334461 prot_G00816 [chloroplast] + 0.00747528 prot_G01199 [chloroplast] + 0.0106338 prot_G01365 [chloroplast] + 0.0118793 prot_G01575 [chloroplast] + 0.0170967 prot_G01601 [chloroplast] + 0.0033811 prot_G01684 [chloroplast] + 0.014829 prot_G01779 [chloroplast] + 0.0144323 prot_P56761 [chloroplast] + 0.00342562 prot_P56779 [chloroplast] + 0.00150243 prot_P56781 [chloroplast] + 0.0025454 prot_P56782 [chloroplast] + 0.00239724 prot_P56790 [chloroplast] + 0.00163125 prot_P60129 [chloroplast] + 0.00139477 prot_P61839 [chloroplast] + 0.00161446 prot_P62095 [chloroplast] + 0.00152104 prot_P62100 [chloroplast] + 0.00138054 prot_P62109 [chloroplast] + 0.00172321 prot_P62113 [chloroplast] => O2, oxygen [chloroplast] + 4 H+, proton [thylakoidLumen] + 2 Plastoquinol-9 [chloroplast] | several | 1.10.3.9 | ATTanz_1_CG10110 and ATTanz_1_CG10430 and ATTanz_1_CG11030 and ATTanz_1_CG11570 and ATTanz_1_1G15490 and ATTanz_1_1G42390 and ATTanz_1_1G59910 and ATTanz_1_1G70640 and ATTanz_1_2G14190 and ATTanz_1_2G29960 and ATTanz_1_3G30260 and ATTanz_1_4G14150 and ATTanz_1_5G66040 and AtCg00070 and AtCg00080 and AtCg00220 and AtCg00270 and AtCg00300 and AtCg00550 and AtCg00560 and AtCg00570 and AtCg00580 and AtCg00690 and AtCg00700 | -
photosystem II | 2 H2O, water [chloroplast] + 4 H+, proton [chloroplast] + 4 Photon [chloroplast] + 2 Plastoquinone-9 [chloroplast] + 0.00847227 prot_G00024 [chloroplast] + 0.00585607 prot_G00137 [chloroplast] + 0.00852701 prot_G00232 [chloroplast] + 0.0043989 prot_G00284 [chloroplast] + 0.00411388 prot_G00503 [chloroplast] + 0.00354605 prot_G00579 [chloroplast] + 0.00334461 prot_G00816 [chloroplast] + 0.00747528 prot_G01199 [chloroplast] + 0.0106338 prot_G01365 [chloroplast] + 0.0033811 prot_G01664 [chloroplast] + 0.0170967 prot_G01673 [chloroplast] + 0.0266649 prot_G01696 [chloroplast] + 0.0118793 prot_G01726 [chloroplast] + 0.0144323 prot_P56761 [chloroplast] + 0.00342562 prot_P56779 [chloroplast] + 0.00150243 prot_P56781 [chloroplast] + 0.0025454 prot_P56782 [chloroplast] + 0.00239724 prot_P56790 [chloroplast] + 0.00163125 prot_P60129 [chloroplast] + 0.00139477 prot_P61839 [chloroplast] + 0.00161446 prot_P62095 [chloroplast] + 0.00152104 prot_P62100 [chloroplast] + 0.00138054 prot_P62109 [chloroplast] + 0.00172321 prot_P62113 [chloroplast] => O2, oxygen [chloroplast] + 4 H+, proton [thylakoidLumen] + 2 Plastoquinol-9 [chloroplast] | several | 1.10.3.9 | ATTanz_1_CG10040 and ATTanz_1_CG10590 and ATTanz_1_CG11250 and ATTanz_1_CG11260 and ATTanz_1_1G15490 and ATTanz_1_1G42390 and ATTanz_1_1G59910 and ATTanz_1_1G70640 and ATTanz_1_2G14190 and ATTanz_1_2G29960 and ATTanz_1_3G30260 and ATTanz_1_4G14150 and ATTanz_1_5G66040 and AtCg00070 and AtCg00080 and AtCg00220 and AtCg00270 and AtCg00300 and AtCg00550 and AtCg00560 and AtCg00570 and AtCg00580 and AtCg00690 and AtCg00700 | -
photosystem II | 2 H2O, water [chloroplast] + 4 H+, proton [chloroplast] + 4 Photon [chloroplast] + 2 Plastoquinone-9 [chloroplast] + 0.00847227 prot_G00024 [chloroplast] + 0.00585607 prot_G00137 [chloroplast] + 0.00852701 prot_G00232 [chloroplast] + 0.0043989 prot_G00284 [chloroplast] + 0.00411388 prot_G00503 [chloroplast] + 0.00354605 prot_G00579 [chloroplast] + 0.00334461 prot_G00816 [chloroplast] + 0.00747528 prot_G01199 [chloroplast] + 0.0106338 prot_G01365 [chloroplast] + 0.0266649 prot_G01696 [chloroplast] + 0.0118793 prot_G01726 [chloroplast] + 0.0033811 prot_G01740 [chloroplast] + 0.0167511 prot_G01767 [chloroplast] + 0.0144323 prot_P56761 [chloroplast] + 0.00342562 prot_P56779 [chloroplast] + 0.00150243 prot_P56781 [chloroplast] + 0.0025454 prot_P56782 [chloroplast] + 0.00239724 prot_P56790 [chloroplast] + 0.00163125 prot_P60129 [chloroplast] + 0.00139477 prot_P61839 [chloroplast] + 0.00161446 prot_P62095 [chloroplast] + 0.00152104 prot_P62100 [chloroplast] + 0.00138054 prot_P62109 [chloroplast] + 0.00172321 prot_P62113 [chloroplast] => O2, oxygen [chloroplast] + 4 H+, proton [thylakoidLumen] + 2 Plastoquinol-9 [chloroplast] | several | 1.10.3.9 | ATTanz_1_CG10040 and ATTanz_1_CG10590 and ATTanz_1_CG11160 and ATTanz_1_CG11350 and ATTanz_1_1G15490 and ATTanz_1_1G42390 and ATTanz_1_1G59910 and ATTanz_1_1G70640 and ATTanz_1_2G14190 and ATTanz_1_2G29960 and ATTanz_1_3G30260 and ATTanz_1_4G14150 and ATTanz_1_5G66040 and AtCg00070 and AtCg00080 and AtCg00220 and AtCg00270 and AtCg00300 and AtCg00550 and AtCg00560 and AtCg00570 and AtCg00580 and AtCg00690 and AtCg00700 | -
photosystem II | 2 H2O, water [chloroplast] + 4 H+, proton [chloroplast] + 4 Photon [chloroplast] + 2 Plastoquinone-9 [chloroplast] + 0.00847227 prot_G00024 [chloroplast] + 0.00585607 prot_G00137 [chloroplast] + 0.00852701 prot_G00232 [chloroplast] + 0.0043989 prot_G00284 [chloroplast] + 0.00411388 prot_G00503 [chloroplast] + 0.00354605 prot_G00579 [chloroplast] + 0.00334461 prot_G00816 [chloroplast] + 0.00747528 prot_G01199 [chloroplast] + 0.0106338 prot_G01365 [chloroplast] + 0.0266649 prot_G01696 [chloroplast] + 0.0170967 prot_G01717 [chloroplast] + 0.0118793 prot_G01726 [chloroplast] + 0.0033811 prot_G01765 [chloroplast] + 0.0144323 prot_P56761 [chloroplast] + 0.00342562 prot_P56779 [chloroplast] + 0.00150243 prot_P56781 [chloroplast] + 0.0025454 prot_P56782 [chloroplast] + 0.00239724 prot_P56790 [chloroplast] + 0.00163125 prot_P60129 [chloroplast] + 0.00139477 prot_P61839 [chloroplast] + 0.00161446 prot_P62095 [chloroplast] + 0.00152104 prot_P62100 [chloroplast] + 0.00138054 prot_P62109 [chloroplast] + 0.00172321 prot_P62113 [chloroplast] => O2, oxygen [chloroplast] + 4 H+, proton [thylakoidLumen] + 2 Plastoquinol-9 [chloroplast] | several | 1.10.3.9 | ATTanz_1_CG10040 and ATTanz_1_CG10590 and ATTanz_1_CG11150 and ATTanz_1_CG11360 and ATTanz_1_1G15490 and ATTanz_1_1G42390 and ATTanz_1_1G59910 and ATTanz_1_1G70640 and ATTanz_1_2G14190 and ATTanz_1_2G29960 and ATTanz_1_3G30260 and ATTanz_1_4G14150 and ATTanz_1_5G66040 and AtCg00070 and AtCg00080 and AtCg00220 and AtCg00270 and AtCg00300 and AtCg00550 and AtCg00560 and AtCg00570 and AtCg00580 and AtCg00690 and AtCg00700 | -
photosystem II | 2 H2O, water [chloroplast] + 4 H+, proton [chloroplast] + 4 Photon [chloroplast] + 2 Plastoquinone-9 [chloroplast] + 0.00847227 prot_G00024 [chloroplast] + 0.00585607 prot_G00137 [chloroplast] + 0.00852701 prot_G00232 [chloroplast] + 0.0043989 prot_G00284 [chloroplast] + 0.00411388 prot_G00503 [chloroplast] + 0.00354605 prot_G00579 [chloroplast] + 0.00334461 prot_G00816 [chloroplast] + 0.00721216 prot_G01079 [chloroplast] + 0.0106338 prot_G01365 [chloroplast] + 0.0033811 prot_G01636 [chloroplast] + 0.0170967 prot_G01639 [chloroplast] + 0.0118793 prot_G01761 [chloroplast] + 0.014829 prot_G01779 [chloroplast] + 0.0144323 prot_P56761 [chloroplast] + 0.00342562 prot_P56779 [chloroplast] + 0.00150243 prot_P56781 [chloroplast] + 0.0025454 prot_P56782 [chloroplast] + 0.00239724 prot_P56790 [chloroplast] + 0.00163125 prot_P60129 [chloroplast] + 0.00139477 prot_P61839 [chloroplast] + 0.00161446 prot_P62095 [chloroplast] + 0.00152104 prot_P62100 [chloroplast] + 0.00138054 prot_P62109 [chloroplast] + 0.00172321 prot_P62113 [chloroplast] => O2, oxygen [chloroplast] + 4 H+, proton [thylakoidLumen] + 2 Plastoquinol-9 [chloroplast] | several | 1.10.3.9 | ATTanz_1_CG10430 and ATTanz_1_CG10930 and ATTanz_1_CG11040 and ATTanz_1_CG12230 and ATTanz_1_1G15490 and ATTanz_1_1G42390 and ATTanz_1_1G59910 and ATTanz_1_1G70640 and ATTanz_1_2G14190 and ATTanz_1_2G29960 and ATTanz_1_3G30260 and ATTanz_1_4G28350 and ATTanz_1_5G66040 and AtCg00070 and AtCg00080 and AtCg00220 and AtCg00270 and AtCg00300 and AtCg00550 and AtCg00560 and AtCg00570 and AtCg00580 and AtCg00690 and AtCg00700 | -
photosystem II | 2 H2O, water [chloroplast] + 4 H+, proton [chloroplast] + 4 Photon [chloroplast] + 2 Plastoquinone-9 [chloroplast] + 0.00847227 prot_G00024 [chloroplast] + 0.00585607 prot_G00137 [chloroplast] + 0.00852701 prot_G00232 [chloroplast] + 0.0043989 prot_G00284 [chloroplast] + 0.00411388 prot_G00503 [chloroplast] + 0.00354605 prot_G00579 [chloroplast] + 0.00334461 prot_G00816 [chloroplast] + 0.00747528 prot_G01199 [chloroplast] + 0.0106338 prot_G01365 [chloroplast] + 0.0170967 prot_G01601 [chloroplast] + 0.0266649 prot_G01619 [chloroplast] + 0.0033811 prot_G01684 [chloroplast] + 0.0118793 prot_G01726 [chloroplast] + 0.0144323 prot_P56761 [chloroplast] + 0.00342562 prot_P56779 [chloroplast] + 0.00150243 prot_P56781 [chloroplast] + 0.0025454 prot_P56782 [chloroplast] + 0.00239724 prot_P56790 [chloroplast] + 0.00163125 prot_P60129 [chloroplast] + 0.00139477 prot_P61839 [chloroplast] + 0.00161446 prot_P62095 [chloroplast] + 0.00152104 prot_P62100 [chloroplast] + 0.00138054 prot_P62109 [chloroplast] + 0.00172321 prot_P62113 [chloroplast] => O2, oxygen [chloroplast] + 4 H+, proton [thylakoidLumen] + 2 Plastoquinol-9 [chloroplast] | several | 1.10.3.9 | ATTanz_1_CG10040 and ATTanz_1_CG10500 and ATTanz_1_CG11030 and ATTanz_1_CG11570 and ATTanz_1_1G15490 and ATTanz_1_1G42390 and ATTanz_1_1G59910 and ATTanz_1_1G70640 and ATTanz_1_2G14190 and ATTanz_1_2G29960 and ATTanz_1_3G30260 and ATTanz_1_4G14150 and ATTanz_1_5G66040 and AtCg00070 and AtCg00080 and AtCg00220 and AtCg00270 and AtCg00300 and AtCg00550 and AtCg00560 and AtCg00570 and AtCg00580 and AtCg00690 and AtCg00700 | -
photosystem II | 2 H2O, water [chloroplast] + 4 H+, proton [chloroplast] + 4 Photon [chloroplast] + 2 Plastoquinone-9 [chloroplast] + 0.00847227 prot_G00024 [chloroplast] + 0.00585607 prot_G00137 [chloroplast] + 0.00852701 prot_G00232 [chloroplast] + 0.0043989 prot_G00284 [chloroplast] + 0.00411388 prot_G00503 [chloroplast] + 0.00354605 prot_G00579 [chloroplast] + 0.00334461 prot_G00816 [chloroplast] + 0.00747528 prot_G01199 [chloroplast] + 0.0106338 prot_G01365 [chloroplast] + 0.0118793 prot_G01589 [chloroplast] + 0.0033811 prot_G01636 [chloroplast] + 0.0170967 prot_G01673 [chloroplast] + 0.0266649 prot_G01698 [chloroplast] + 0.0144323 prot_P56761 [chloroplast] + 0.00342562 prot_P56779 [chloroplast] + 0.00150243 prot_P56781 [chloroplast] + 0.0025454 prot_P56782 [chloroplast] + 0.00239724 prot_P56790 [chloroplast] + 0.00163125 prot_P60129 [chloroplast] + 0.00139477 prot_P61839 [chloroplast] + 0.00161446 prot_P62095 [chloroplast] + 0.00152104 prot_P62100 [chloroplast] + 0.00138054 prot_P62109 [chloroplast] + 0.00172321 prot_P62113 [chloroplast] => O2, oxygen [chloroplast] + 4 H+, proton [thylakoidLumen] + 2 Plastoquinol-9 [chloroplast] | several | 1.10.3.9 | ATTanz_1_CG10300 and ATTanz_1_CG10540 and ATTanz_1_CG11040 and ATTanz_1_CG11250 and ATTanz_1_1G15490 and ATTanz_1_1G42390 and ATTanz_1_1G59910 and ATTanz_1_1G70640 and ATTanz_1_2G14190 and ATTanz_1_2G29960 and ATTanz_1_3G30260 and ATTanz_1_4G14150 and ATTanz_1_5G66040 and AtCg00070 and AtCg00080 and AtCg00220 and AtCg00270 and AtCg00300 and AtCg00550 and AtCg00560 and AtCg00570 and AtCg00580 and AtCg00690 and AtCg00700 | -
photosystem II | 2 H2O, water [chloroplast] + 4 H+, proton [chloroplast] + 4 Photon [chloroplast] + 2 Plastoquinone-9 [chloroplast] + 0.00847227 prot_G00024 [chloroplast] + 0.00585607 prot_G00137 [chloroplast] + 0.00852701 prot_G00232 [chloroplast] + 0.0043989 prot_G00284 [chloroplast] + 0.00411388 prot_G00503 [chloroplast] + 0.00354605 prot_G00579 [chloroplast] + 0.00334461 prot_G00816 [chloroplast] + 0.00747528 prot_G01199 [chloroplast] + 0.0106338 prot_G01365 [chloroplast] + 0.0118793 prot_G01589 [chloroplast] + 0.0170967 prot_G01601 [chloroplast] + 0.0033811 prot_G01664 [chloroplast] + 0.0266649 prot_G01698 [chloroplast] + 0.0144323 prot_P56761 [chloroplast] + 0.00342562 prot_P56779 [chloroplast] + 0.00150243 prot_P56781 [chloroplast] + 0.0025454 prot_P56782 [chloroplast] + 0.00239724 prot_P56790 [chloroplast] + 0.00163125 prot_P60129 [chloroplast] + 0.00139477 prot_P61839 [chloroplast] + 0.00161446 prot_P62095 [chloroplast] + 0.00152104 prot_P62100 [chloroplast] + 0.00138054 prot_P62109 [chloroplast] + 0.00172321 prot_P62113 [chloroplast] => O2, oxygen [chloroplast] + 4 H+, proton [thylakoidLumen] + 2 Plastoquinol-9 [chloroplast] | several | 1.10.3.9 | ATTanz_1_CG10300 and ATTanz_1_CG10540 and ATTanz_1_CG11030 and ATTanz_1_CG11260 and ATTanz_1_1G15490 and ATTanz_1_1G42390 and ATTanz_1_1G59910 and ATTanz_1_1G70640 and ATTanz_1_2G14190 and ATTanz_1_2G29960 and ATTanz_1_3G30260 and ATTanz_1_4G14150 and ATTanz_1_5G66040 and AtCg00070 and AtCg00080 and AtCg00220 and AtCg00270 and AtCg00300 and AtCg00550 and AtCg00560 and AtCg00570 and AtCg00580 and AtCg00690 and AtCg00700 | -
photosystem II | 2 H2O, water [chloroplast] + 4 H+, proton [chloroplast] + 4 Photon [chloroplast] + 2 Plastoquinone-9 [chloroplast] + 0.00847227 prot_G00024 [chloroplast] + 0.00585607 prot_G00137 [chloroplast] + 0.00852701 prot_G00232 [chloroplast] + 0.0043989 prot_G00284 [chloroplast] + 0.00411388 prot_G00503 [chloroplast] + 0.00354605 prot_G00579 [chloroplast] + 0.00334461 prot_G00816 [chloroplast] + 0.00747528 prot_G01199 [chloroplast] + 0.0106338 prot_G01365 [chloroplast] + 0.0033811 prot_G01568 [chloroplast] + 0.0118793 prot_G01589 [chloroplast] + 0.0266649 prot_G01698 [chloroplast] + 0.0167511 prot_G01767 [chloroplast] + 0.0144323 prot_P56761 [chloroplast] + 0.00342562 prot_P56779 [chloroplast] + 0.00150243 prot_P56781 [chloroplast] + 0.0025454 prot_P56782 [chloroplast] + 0.00239724 prot_P56790 [chloroplast] + 0.00163125 prot_P60129 [chloroplast] + 0.00139477 prot_P61839 [chloroplast] + 0.00161446 prot_P62095 [chloroplast] + 0.00152104 prot_P62100 [chloroplast] + 0.00138054 prot_P62109 [chloroplast] + 0.00172321 prot_P62113 [chloroplast] => O2, oxygen [chloroplast] + 4 H+, proton [thylakoidLumen] + 2 Plastoquinol-9 [chloroplast] | several | 1.10.3.9 | ATTanz_1_CG10300 and ATTanz_1_CG10540 and ATTanz_1_CG10940 and ATTanz_1_CG11350 and ATTanz_1_1G15490 and ATTanz_1_1G42390 and ATTanz_1_1G59910 and ATTanz_1_1G70640 and ATTanz_1_2G14190 and ATTanz_1_2G29960 and ATTanz_1_3G30260 and ATTanz_1_4G14150 and ATTanz_1_5G66040 and AtCg00070 and AtCg00080 and AtCg00220 and AtCg00270 and AtCg00300 and AtCg00550 and AtCg00560 and AtCg00570 and AtCg00580 and AtCg00690 and AtCg00700 | -
photosystem II | 2 H2O, water [chloroplast] + 4 H+, proton [chloroplast] + 4 Photon [chloroplast] + 2 Plastoquinone-9 [chloroplast] + 0.00847227 prot_G00024 [chloroplast] + 0.00585607 prot_G00137 [chloroplast] + 0.00852701 prot_G00232 [chloroplast] + 0.0043989 prot_G00284 [chloroplast] + 0.00411388 prot_G00503 [chloroplast] + 0.00354605 prot_G00579 [chloroplast] + 0.00334461 prot_G00816 [chloroplast] + 0.00747528 prot_G01199 [chloroplast] + 0.0106338 prot_G01365 [chloroplast] + 0.0118793 prot_G01589 [chloroplast] + 0.0170967 prot_G01639 [chloroplast] + 0.0266649 prot_G01698 [chloroplast] + 0.0033811 prot_G01765 [chloroplast] + 0.0144323 prot_P56761 [chloroplast] + 0.00342562 prot_P56779 [chloroplast] + 0.00150243 prot_P56781 [chloroplast] + 0.0025454 prot_P56782 [chloroplast] + 0.00239724 prot_P56790 [chloroplast] + 0.00163125 prot_P60129 [chloroplast] + 0.00139477 prot_P61839 [chloroplast] + 0.00161446 prot_P62095 [chloroplast] + 0.00152104 prot_P62100 [chloroplast] + 0.00138054 prot_P62109 [chloroplast] + 0.00172321 prot_P62113 [chloroplast] => O2, oxygen [chloroplast] + 4 H+, proton [thylakoidLumen] + 2 Plastoquinol-9 [chloroplast] | several | 1.10.3.9 | ATTanz_1_CG10300 and ATTanz_1_CG10540 and ATTanz_1_CG10930 and ATTanz_1_CG11360 and ATTanz_1_1G15490 and ATTanz_1_1G42390 and ATTanz_1_1G59910 and ATTanz_1_1G70640 and ATTanz_1_2G14190 and ATTanz_1_2G29960 and ATTanz_1_3G30260 and ATTanz_1_4G14150 and ATTanz_1_5G66040 and AtCg00070 and AtCg00080 and AtCg00220 and AtCg00270 and AtCg00300 and AtCg00550 and AtCg00560 and AtCg00570 and AtCg00580 and AtCg00690 and AtCg00700 | -
photosystem II | 2 H2O, water [chloroplast] + 4 H+, proton [chloroplast] + 4 Photon [chloroplast] + 2 Plastoquinone-9 [chloroplast] + 0.00847227 prot_G00024 [chloroplast] + 0.00585607 prot_G00137 [chloroplast] + 0.00852701 prot_G00232 [chloroplast] + 0.0043989 prot_G00284 [chloroplast] + 0.00411388 prot_G00503 [chloroplast] + 0.00354605 prot_G00579 [chloroplast] + 0.00334461 prot_G00816 [chloroplast] + 0.00747528 prot_G01199 [chloroplast] + 0.0106338 prot_G01365 [chloroplast] + 0.0033811 prot_G01664 [chloroplast] + 0.0170967 prot_G01673 [chloroplast] + 0.0118793 prot_G01706 [chloroplast] + 0.014829 prot_G01779 [chloroplast] + 0.0144323 prot_P56761 [chloroplast] + 0.00342562 prot_P56779 [chloroplast] + 0.00150243 prot_P56781 [chloroplast] + 0.0025454 prot_P56782 [chloroplast] + 0.00239724 prot_P56790 [chloroplast] + 0.00163125 prot_P60129 [chloroplast] + 0.00139477 prot_P61839 [chloroplast] + 0.00161446 prot_P62095 [chloroplast] + 0.00152104 prot_P62100 [chloroplast] + 0.00138054 prot_P62109 [chloroplast] + 0.00172321 prot_P62113 [chloroplast] => O2, oxygen [chloroplast] + 4 H+, proton [thylakoidLumen] + 2 Plastoquinol-9 [chloroplast] | several | 1.10.3.9 | ATTanz_1_CG10190 and ATTanz_1_CG10430 and ATTanz_1_CG11250 and ATTanz_1_CG11260 and ATTanz_1_1G15490 and ATTanz_1_1G42390 and ATTanz_1_1G59910 and ATTanz_1_1G70640 and ATTanz_1_2G14190 and ATTanz_1_2G29960 and ATTanz_1_3G30260 and ATTanz_1_4G14150 and ATTanz_1_5G66040 and AtCg00070 and AtCg00080 and AtCg00220 and AtCg00270 and AtCg00300 and AtCg00550 and AtCg00560 and AtCg00570 and AtCg00580 and AtCg00690 and AtCg00700 | -
photosystem II | 2 H2O, water [chloroplast] + 4 H+, proton [chloroplast] + 4 Photon [chloroplast] + 2 Plastoquinone-9 [chloroplast] + 0.00847227 prot_G00024 [chloroplast] + 0.00585607 prot_G00137 [chloroplast] + 0.00852701 prot_G00232 [chloroplast] + 0.0043989 prot_G00284 [chloroplast] + 0.00411388 prot_G00503 [chloroplast] + 0.00354605 prot_G00579 [chloroplast] + 0.00334461 prot_G00816 [chloroplast] + 0.00747528 prot_G01199 [chloroplast] + 0.0106338 prot_G01365 [chloroplast] + 0.0118793 prot_G01706 [chloroplast] + 0.0033811 prot_G01740 [chloroplast] + 0.0167511 prot_G01767 [chloroplast] + 0.014829 prot_G01779 [chloroplast] + 0.0144323 prot_P56761 [chloroplast] + 0.00342562 prot_P56779 [chloroplast] + 0.00150243 prot_P56781 [chloroplast] + 0.0025454 prot_P56782 [chloroplast] + 0.00239724 prot_P56790 [chloroplast] + 0.00163125 prot_P60129 [chloroplast] + 0.00139477 prot_P61839 [chloroplast] + 0.00161446 prot_P62095 [chloroplast] + 0.00152104 prot_P62100 [chloroplast] + 0.00138054 prot_P62109 [chloroplast] + 0.00172321 prot_P62113 [chloroplast] => O2, oxygen [chloroplast] + 4 H+, proton [thylakoidLumen] + 2 Plastoquinol-9 [chloroplast] | several | 1.10.3.9 | ATTanz_1_CG10190 and ATTanz_1_CG10430 and ATTanz_1_CG11160 and ATTanz_1_CG11350 and ATTanz_1_1G15490 and ATTanz_1_1G42390 and ATTanz_1_1G59910 and ATTanz_1_1G70640 and ATTanz_1_2G14190 and ATTanz_1_2G29960 and ATTanz_1_3G30260 and ATTanz_1_4G14150 and ATTanz_1_5G66040 and AtCg00070 and AtCg00080 and AtCg00220 and AtCg00270 and AtCg00300 and AtCg00550 and AtCg00560 and AtCg00570 and AtCg00580 and AtCg00690 and AtCg00700 | -
photosystem II | 2 H2O, water [chloroplast] + 4 H+, proton [chloroplast] + 4 Photon [chloroplast] + 2 Plastoquinone-9 [chloroplast] + 0.00847227 prot_G00024 [chloroplast] + 0.00585607 prot_G00137 [chloroplast] + 0.00852701 prot_G00232 [chloroplast] + 0.0043989 prot_G00284 [chloroplast] + 0.00411388 prot_G00503 [chloroplast] + 0.00354605 prot_G00579 [chloroplast] + 0.00334461 prot_G00816 [chloroplast] + 0.00747528 prot_G01199 [chloroplast] + 0.0106338 prot_G01365 [chloroplast] + 0.0118793 prot_G01706 [chloroplast] + 0.0170967 prot_G01717 [chloroplast] + 0.0033811 prot_G01765 [chloroplast] + 0.014829 prot_G01779 [chloroplast] + 0.0144323 prot_P56761 [chloroplast] + 0.00342562 prot_P56779 [chloroplast] + 0.00150243 prot_P56781 [chloroplast] + 0.0025454 prot_P56782 [chloroplast] + 0.00239724 prot_P56790 [chloroplast] + 0.00163125 prot_P60129 [chloroplast] + 0.00139477 prot_P61839 [chloroplast] + 0.00161446 prot_P62095 [chloroplast] + 0.00152104 prot_P62100 [chloroplast] + 0.00138054 prot_P62109 [chloroplast] + 0.00172321 prot_P62113 [chloroplast] => O2, oxygen [chloroplast] + 4 H+, proton [thylakoidLumen] + 2 Plastoquinol-9 [chloroplast] | several | 1.10.3.9 | ATTanz_1_CG10190 and ATTanz_1_CG10430 and ATTanz_1_CG11150 and ATTanz_1_CG11360 and ATTanz_1_1G15490 and ATTanz_1_1G42390 and ATTanz_1_1G59910 and ATTanz_1_1G70640 and ATTanz_1_2G14190 and ATTanz_1_2G29960 and ATTanz_1_3G30260 and ATTanz_1_4G14150 and ATTanz_1_5G66040 and AtCg00070 and AtCg00080 and AtCg00220 and AtCg00270 and AtCg00300 and AtCg00550 and AtCg00560 and AtCg00570 and AtCg00580 and AtCg00690 and AtCg00700 | -

Subsystem: Lightreactions